One subsystem of AGORA2 Streptococcus pyogenes MGAS315, a genome-scale metabolic model of Streptococcus pyogenes MGAS315, version 2.01: 7 reactions and 8 genes.

- D-Erythrose 4-phosphate + H2O + Phosphoenolpyruvate => 2-Dehydro-3-deoxy-D-arabino-heptonate 7-phosphate + phosphate in the cytosol. 3-deoxy-D-arabino-heptulosonate 7-phosphate synthetase (EC 4.1.2.15), encoded by unknown genes and SPYM3_RS06680. MetaNetX MNXR1486.
- 2-Dehydro-3-deoxy-D-arabino-heptonate 7-phosphate => 3-Dehydroquinate + phosphate in the cytosol. 3-dehydroquinate synthase (EC 4.2.3.4), encoded by SPYM3_RS06685. MetaNetX MNXR1594.
- 3-Dehydroquinate => 3-Dehydroshikimate + H2O in the cytosol. 3-dehydroquinate dehydratase, irreversible (EC 4.2.1.10), encoded by SPYM3_RS03040. MetaNetX MNXR55233.
- 3-Dehydroshikimate + H+ + NADPH <=> NADP+ + Shikimate in the cytosol. shikimate dehydrogenase (EC 1.1.1.25), encoded by SPYM3_RS02210 or SPYM3_RS06705. MetaNetX MNXR55917.
- ATP + Shikimate => ADP + H+ + Shikimate 5-phosphate in the cytosol. shikimate kinase (EC 2.7.1.71), encoded by SPYM3_RS05445. MetaNetX MNXR4842.
- Phosphoenolpyruvate + Shikimate 5-phosphate <=> 5-O-(1-Carboxyvinyl)-3-phosphoshikimate + phosphate in the cytosol. 3-phosphoshikimate 1-carboxyvinyltransferase (EC 2.5.1.19), encoded by SPYM3_RS05450. MetaNetX MNXR4464.
- 5-O-(1-Carboxyvinyl)-3-phosphoshikimate => chorismate + phosphate in the cytosol. chorismate synthase (EC 4.2.3.5), encoded by SPYM3_RS03045. MetaNetX MNXR1160.

Genes: SPYM3_RS03045, SPYM3_RS06680, SPYM3_RS06685, SPYM3_RS03040, SPYM3_RS05450, SPYM3_RS02210, SPYM3_RS06705, SPYM3_RS05445

Subsystem: Phenylalanine metabolism